Carbon fixation pathways in prokaryotes in Yersinia pseudotuberculosis serotype O:3 (strain YPIII)
Subsystem of Path2Models BMID000000140208, a genome-scale metabolic model of Yersinia pseudotuberculosis serotype O:3 (strain YPIII). It holds 27 reactions and 53 genes.
The model assigns no subsystems; reactions are grouped by the KEGG pathway of their KEGG reaction, so a group may be only a fragment of its pathway. Arrows are two-way because the pipeline did not curate directions.

reaction | equation | compartment | EC | gene rule | PMID
MNXR4958_i: Succinate:CoA ligase (ADP-forming) | ADP + phosphate + succinyl-CoA(5-) <-> CoA + succinate(2-) + ATP | intracellular | 6.2.1.4, 6.2.1.5 | YPK_2965 or YPK_2966 | -
MNXR55430_i: Succinate:(acceptor) oxidoreductase | H(+) + succinate(2-) + FAD <-> H(+) + FADH2 + fumarate(2-) | intracellular | 1.3.5.1, 1.3.99.1 | YPK_2969 or YPK_2970 or YPK_2971 or YPK_2972 or YPK_3813 or YPK_3814 or YPK_3815 or YPK_3816 | -
MNXR2338_i: (S)-malate hydro-lyase (fumarate-forming) | H2O + fumarate(2-) <-> (S)-malate | intracellular | 4.2.1.2 | YPK_1985 or YPK_3404 | -
MNXR3464_i: (S)-malate:NAD+ oxidoreductase | H(+) + NADH(2-) + oxaloacetate <-> NAD(+) + (S)-malate | intracellular | 1.1.1.299, 1.1.1.37, 1.1.1.38 | YPK_3761 | -
MNXR14596_i: succinyl-CoA:malate CoA-transferase | succinyl-CoA(5-) + (S)-malate <-> (S)-malyl-CoA + succinate(2-) | intracellular | 2.8.3.- | YPK_2965 or YPK_2966 | -
MNXR2899_i: (S)-3-Hydroxybutanoyl-CoA:NAD+ oxidoreductase | H(+) + NADH(2-) + acetoacetyl-CoA(4-) <-> (S)-3-hydroxybutanoyl-CoA(4-) + NAD(+) | intracellular | 1.1.1.157, 1.1.1.211, 1.1.1.35 | YPK_1509 or YPK_3933 | -
MNXR1863_i: (S)-3-Hydroxybutanoyl-CoA hydro-lyase | H2O + crotonoyl-CoA(4-) <-> (S)-3-hydroxybutanoyl-CoA(4-) | intracellular | 4.2.1.-, 4.2.1.116, 4.2.1.17, 4.2.1.55 | YPK_1509 or YPK_3933 | -
MNXR3644_i: 5-methyltetrahydrofolate:NAD+ oxidoreductase | H(+) + NADH(2-) + (6R)-5,10-methylenetetrahydrofolate <-> 5-methyltetrahydrofolate(2-) + NAD(+) | intracellular | 1.5.1.20 | YPK_3884 or YPK_4093 | -
MNXR30609_i: isocitrate hydro-lyase (cis-aconitate-forming) | H2O + cis-aconitate(3-) <-> isocitrate(3-) | intracellular | 4.2.1.3 | YPK_2030 or YPK_3487 | -
MNXR31729_i: Isocitrate:NADP+ oxidoreductase (decarboxylating) | CO(2) + 2-oxoglutarate + NADPH <-> NADP(+) + isocitrate(3-) | intracellular | 1.1.1.42 | YPK_1723 | -
MNXR8993_i: 3-hydroxypropionate:NADP+ oxidoreductase | H(+) + 3-oxopropanoate + NADPH <-> NADP(+) + 3-hydroxypropanoate | intracellular | 1.1.1.-, 1.1.1.298 | YPK_1976 | -
MNXR8994_i: 3-oxopropanoate:NADP+ oxidoreductase (CoA-malonylating) | H(+) + malonyl-CoA(5-) + NADPH <-> CoA + 3-oxopropanoate + NADP(+) | intracellular | 1.2.1.-, 1.2.1.18, 1.2.1.75 | YPK_3049 | -
MNXR3642_i: 5,10-methylenetetrahydrofolate:NADP+ oxidoreductase | (6R)-5,10-methylenetetrahydrofolate + NADP(+) <-> (6R)-5,10-methenyltetrahydrofolate + NADPH | intracellular | 1.5.1.5 | YPK_3150 | -
MNXR3641_i: 5,10-Methenyltetrahydrofolate 5-hydrolase (decyclizing) | H2O + (6R)-5,10-methenyltetrahydrofolate <-> H(+) + 10-formyltetrahydrofolate(2-) | intracellular | 3.5.4.9, 6.3.4.3 | YPK_3150 | -
MNXR2319_i: Formate:tetrahydrofolate ligase (ADP-forming) | ATP + formate + (6S)-5,6,7,8-tetrahydrofolate <-> 10-formyltetrahydrofolate(2-) + ADP + phosphate | intracellular | 3.5.4.9, 6.3.4.3 | YPK_0357 or YPK_1350 or YPK_2447 | -
MNXR6148_i: formate:NADP+ oxidoreductase | formate + NADP(+) <-> CO(2) + NADPH | intracellular | 1.2.1.2, 1.2.1.43 | YPK_0037 or YPK_0038 or YPK_0039 or YPK_0040 or YPK_3829 | -
MNXR4381_i: phosphate:oxaloacetate carboxy-lyase (adding phosphate;phosphoenolpyruvate-forming) | H(+) + oxaloacetate + phosphate <-> CO(2) + H2O + phosphoenolpyruvate | intracellular | 4.1.1.31 | YPK_4091 or YPK_0174 | -
MNXR56605_i: pyruvate:ferredoxin 2-oxidoreductase (CoA-acetylating) | H(+) + CO(2) + reduced ferredoxin + acetyl-CoA(4-) <-> CoA + oxidized ferredoxin + pyruvate | intracellular | 1.2.7.-, 1.2.7.1 | YPK_2677 or YPK_3489 or YPK_3490 or YPK_3491 or YPK_4081 or YPK_1913 | -
MNXR3972_i: 2-oxoglutarate:ferredoxin oxidoreductase (decarboxylating) | 2 H(+) + CO(2) + 2 reduced ferredoxin + succinyl-CoA(5-) <-> CoA + 2 oxidized ferredoxin + 2-oxoglutarate | intracellular | 1.2.7.3 | YPK_2967 or YPK_2968 or YPK_3489 or YPK_4081 | -
MNXR4414_i: ATP:pyruvate,water phosphotransferase | H2O + pyruvate + ATP <-> 2 H(+) + AMP + phosphoenolpyruvate + phosphate | intracellular | 2.7.9.2 | YPK_1843 or YPK_1855 or YPK_2136 | -
MNXR443_i: citrate hydro-lyase (cis-aconitate-forming) | H2O + cis-aconitate(3-) <-> citrate | intracellular | 4.2.1.3, 4.2.1.4 | YPK_2030 or YPK_3487 | -
MNXR389_i: acetyl-CoA:oxaloacetate C-acetyltransferase [(pro-S)-carboxymethyl-forming, ADP-phosphorylating] | CoA + citrate + ATP <-> acetyl-CoA(4-) + oxaloacetate + ADP + phosphate | intracellular | 2.3.3.8, 4.1.3.6 | YPK_2973 or YPK_2266 | -
MNXR453_i: Acetate:CoA ligase (AMP-forming) | diphosphate(3-) + AMP + acetyl-CoA(4-) <-> CoA + acetate + ATP | intracellular | 6.2.1.1 | YPK_3921 | -
MNXR390_i: ATP:acetate phosphotransferase | acetyl phosphate(2-) + ADP <-> acetate + ATP | intracellular | 2.7.2.1, 2.7.2.15 | YPK_1551 | -
MNXR4502_i: acetyl-CoA:phosphate acetyltransferase | CoA + acetyl phosphate(2-) <-> acetyl-CoA(4-) + phosphate | intracellular | 2.3.1.8 | YPK_1550 | -
MNXR358_i: Acetyl-CoA:carbon-dioxide ligase (ADP-forming) | H(+) + malonyl-CoA(5-) + ADP + phosphate <-> acetyl-CoA(4-) + ATP + bicarbonate | intracellular | 6.4.1.2 | YPK_0458 or YPK_0459 or YPK_1082 or YPK_1531 | -
MNXR4458_i: 3-Hydroxypropionyl-CoA hydro-lyase | H2O + acryloyl-CoA(4-) <-> 3-hydroxypropanoyl-CoA(4-) | intracellular | 4.2.1.116, 4.2.1.17 | YPK_1509 or YPK_3933 | -

Genes: YPK_3921, YPK_2965, YPK_2966, YPK_1985, YPK_3404, YPK_2030, YPK_3487, YPK_3761, YPK_1509, YPK_3933, YPK_1976, YPK_1550, YPK_1551, YPK_1723, YPK_4091, YPK_0174, YPK_1843, YPK_1855, YPK_2136, YPK_0458, YPK_0459, YPK_1082, YPK_1531, YPK_3049, YPK_2969, YPK_2970, YPK_2971, YPK_2972, YPK_3813, YPK_3814, YPK_3815, YPK_3816, YPK_3884, YPK_4093, YPK_3150, YPK_0357, YPK_1350, YPK_2447, YPK_2677, YPK_3489, YPK_3490, YPK_3491, YPK_4081, YPK_1913, YPK_2973, YPK_2266, YPK_2967, YPK_2968, YPK_0037, YPK_0038, YPK_0039, YPK_0040, YPK_3829